# Fatty acid metabolism - Rheinheimera sp. F8
KEGG pathway rhei01212
Organism: Rheinheimera sp. F8 (Prokaryotes > Bacteria > other Gammaproteobacteria > Rheinheimera)
Genes are placed on KEGG's reference pathway by orthology. The organism may not use every step.
Class: Pathway map

[Fatty acid biosynthesis, elongation (module M00083, complete in this genome)]
1. Acetyl-[acyl-carrier protein] + Malonyl-[acyl-carrier protein] => Acetoacetyl-[acp]. Acetyl-[acyl-carrier protein] + Malonyl-[acyl-carrier protein] <=> Acetoacetyl-[acp] + CO2 + Acyl-carrier protein (R04355, EC 2.3.1.179, 2.3.1.41). Catalysed by 3-oxoacyl-[acyl-carrier-protein] synthase I: ATY27_01030; 3-oxoacyl-[acyl-carrier-protein] synthase II: ATY27_14205.
2. Acetoacetyl-[acp] => (3R)-3-Hydroxybutanoyl-[acyl-carrier protein]. (3R)-3-Hydroxybutanoyl-[acyl-carrier protein] + NADP+ <=> Acetoacetyl-[acp] + NADPH + H+ (R04533, EC 1.1.1.100). Catalysed by 3-oxoacyl-[acyl-carrier protein] reductase: fabG (ATY27_14110), fabG (ATY27_14195).
3. (3R)-3-Hydroxybutanoyl-[acyl-carrier protein] => But-2-enoyl-[acyl-carrier protein]. (3R)-3-Hydroxybutanoyl-[acyl-carrier protein] <=> But-2-enoyl-[acyl-carrier protein] + H2O (R04428, EC 4.2.1.59). Catalysed by 3-hydroxyacyl-[acyl-carrier protein] dehydratase / trans-2-decenoyl-[acyl-carrier protein] isomerase: ATY27_14770; 3-hydroxyacyl-[acyl-carrier-protein] dehydratase: ATY27_01260.
4. But-2-enoyl-[acyl-carrier protein] => Butyryl-[acp]. Butyryl-[acp] + NAD+ <=> But-2-enoyl-[acyl-carrier protein] + NADH + H+ (R04429, EC 1.3.1.9). Catalysed by enoyl-[acyl-carrier protein] reductase / trans-2-enoyl-CoA reductase (NAD+): ATY27_16300.
5. Butyryl-[acp] + Malonyl-[acyl-carrier protein] => 3-Oxohexanoyl-[acp]. Butyryl-[acp] + Malonyl-[acyl-carrier protein] <=> 3-Oxohexanoyl-[acp] + CO2 + Acyl-carrier protein (R04952, EC 2.3.1.179, 2.3.1.41). Catalysed by 3-oxoacyl-[acyl-carrier-protein] synthase I: ATY27_01030; 3-oxoacyl-[acyl-carrier-protein] synthase II: ATY27_14205.
6. 3-Oxohexanoyl-[acp] => (3R)-3-Hydroxyhexanoyl-[acyl-carrier protein]. (3R)-3-Hydroxyhexanoyl-[acyl-carrier protein] + NADP+ <=> 3-Oxohexanoyl-[acp] + NADPH + H+ (R04953, EC 1.1.1.100). Catalysed by 3-oxoacyl-[acyl-carrier protein] reductase: fabG.
7. (3R)-3-Hydroxyhexanoyl-[acyl-carrier protein] => trans-Hex-2-enoyl-[acp]. (3R)-3-Hydroxyhexanoyl-[acyl-carrier protein] <=> trans-Hex-2-enoyl-[acp] + H2O (R04954, EC 4.2.1.59). Catalysed by 3-hydroxyacyl-[acyl-carrier protein] dehydratase / trans-2-decenoyl-[acyl-carrier protein] isomerase: ATY27_14770; 3-hydroxyacyl-[acyl-carrier-protein] dehydratase: ATY27_01260.
8. trans-Hex-2-enoyl-[acp] => Hexanoyl-[acp]. Hexanoyl-[acp] + NAD+ <=> trans-Hex-2-enoyl-[acp] + NADH + H+ (R04955, EC 1.3.1.9). Catalysed by enoyl-[acyl-carrier protein] reductase / trans-2-enoyl-CoA reductase (NAD+): ATY27_16300.
9. Hexanoyl-[acp] + Malonyl-[acyl-carrier protein] => 3-Oxooctanoyl-[acp]. Hexanoyl-[acp] + Malonyl-[acyl-carrier protein] <=> 3-Oxooctanoyl-[acp] + CO2 + Acyl-carrier protein (R04957, EC 2.3.1.179, 2.3.1.41). Catalysed by 3-oxoacyl-[acyl-carrier-protein] synthase I: ATY27_01030; 3-oxoacyl-[acyl-carrier-protein] synthase II: ATY27_14205.
10. 3-Oxooctanoyl-[acp] => (3R)-3-Hydroxyoctanoyl-[acyl-carrier protein]. (3R)-3-Hydroxyoctanoyl-[acyl-carrier protein] + NADP+ <=> 3-Oxooctanoyl-[acp] + NADPH + H+ (R04536, EC 1.1.1.100). Catalysed by 3-oxoacyl-[acyl-carrier protein] reductase: fabG.
11. (3R)-3-Hydroxyoctanoyl-[acyl-carrier protein] => trans-Oct-2-enoyl-[acp]. (3R)-3-Hydroxyoctanoyl-[acyl-carrier protein] <=> trans-Oct-2-enoyl-[acp] + H2O (R04537, EC 4.2.1.59). Catalysed by 3-hydroxyacyl-[acyl-carrier protein] dehydratase / trans-2-decenoyl-[acyl-carrier protein] isomerase: ATY27_14770; 3-hydroxyacyl-[acyl-carrier-protein] dehydratase: ATY27_01260.
12. trans-Oct-2-enoyl-[acp] => Octanoyl-[acp]. Octanoyl-[acp] + NAD+ <=> trans-Oct-2-enoyl-[acp] + NADH + H+ (R04958, EC 1.3.1.9). Catalysed by enoyl-[acyl-carrier protein] reductase / trans-2-enoyl-CoA reductase (NAD+): ATY27_16300.
13. Octanoyl-[acp] + Malonyl-[acyl-carrier protein] => 3-Oxodecanoyl-[acp]. Octanoyl-[acp] + Malonyl-[acyl-carrier protein] <=> 3-Oxodecanoyl-[acp] + CO2 + Acyl-carrier protein (R04960, EC 2.3.1.179, 2.3.1.41). Catalysed by 3-oxoacyl-[acyl-carrier-protein] synthase I: ATY27_01030; 3-oxoacyl-[acyl-carrier-protein] synthase II: ATY27_14205.
14. 3-Oxodecanoyl-[acp] => (3R)-3-Hydroxydecanoyl-[acyl-carrier protein]. (3R)-3-Hydroxydecanoyl-[acyl-carrier protein] + NADP+ <=> 3-Oxodecanoyl-[acp] + NADPH (R04534, EC 1.1.1.100). Catalysed by 3-oxoacyl-[acyl-carrier protein] reductase: fabG.
15. (3R)-3-Hydroxydecanoyl-[acyl-carrier protein] => trans-Dec-2-enoyl-[acp]. (3R)-3-Hydroxydecanoyl-[acyl-carrier protein] <=> trans-Dec-2-enoyl-[acp] + H2O (R04535, EC 4.2.1.59). Catalysed by 3-hydroxyacyl-[acyl-carrier protein] dehydratase / trans-2-decenoyl-[acyl-carrier protein] isomerase: ATY27_14770; 3-hydroxyacyl-[acyl-carrier-protein] dehydratase: ATY27_01260.
16. trans-Dec-2-enoyl-[acp] => Decanoyl-[acp]. Decanoyl-[acp] + NAD+ <=> trans-Dec-2-enoyl-[acp] + NADH + H+ (R04961, EC 1.3.1.9). Catalysed by enoyl-[acyl-carrier protein] reductase / trans-2-enoyl-CoA reductase (NAD+): ATY27_16300.
17. Decanoyl-[acp] + Malonyl-[acyl-carrier protein] => 3-Oxododecanoyl-[acp]. Decanoyl-[acp] + Malonyl-[acyl-carrier protein] <=> 3-Oxododecanoyl-[acp] + CO2 + Acyl-carrier protein (R04963, EC 2.3.1.179, 2.3.1.41). Catalysed by 3-oxoacyl-[acyl-carrier-protein] synthase I: ATY27_01030; 3-oxoacyl-[acyl-carrier-protein] synthase II: ATY27_14205.
18. 3-Oxododecanoyl-[acp] => (3R)-3-Hydroxydodecanoyl-[acyl-carrier protein]. (3R)-3-Hydroxydodecanoyl-[acyl-carrier protein] + NADP+ <=> 3-Oxododecanoyl-[acp] + NADPH + H+ (R04964, EC 1.1.1.100). Catalysed by 3-oxoacyl-[acyl-carrier protein] reductase: fabG.
19. (3R)-3-Hydroxydodecanoyl-[acyl-carrier protein] => trans-Dodec-2-enoyl-[acp]. (3R)-3-Hydroxydodecanoyl-[acyl-carrier protein] <=> trans-Dodec-2-enoyl-[acp] + H2O (R04965, EC 4.2.1.59). Catalysed by 3-hydroxyacyl-[acyl-carrier protein] dehydratase / trans-2-decenoyl-[acyl-carrier protein] isomerase: ATY27_14770; 3-hydroxyacyl-[acyl-carrier-protein] dehydratase: ATY27_01260.
20. trans-Dodec-2-enoyl-[acp] => Dodecanoyl-[acyl-carrier protein]. Dodecanoyl-[acyl-carrier protein] + NAD+ <=> trans-Dodec-2-enoyl-[acp] + NADH + H+ (R04724, EC 1.3.1.9). Catalysed by enoyl-[acyl-carrier protein] reductase / trans-2-enoyl-CoA reductase (NAD+): ATY27_16300.
21. Dodecanoyl-[acyl-carrier protein] + Malonyl-[acyl-carrier protein] => 3-Oxotetradecanoyl-[acp]. Dodecanoyl-[acyl-carrier protein] + Malonyl-[acyl-carrier protein] <=> 3-Oxotetradecanoyl-[acp] + CO2 + Acyl-carrier protein (R04726, EC 2.3.1.179, 2.3.1.41). Catalysed by 3-oxoacyl-[acyl-carrier-protein] synthase I: ATY27_01030; 3-oxoacyl-[acyl-carrier-protein] synthase II: ATY27_14205.
22. 3-Oxotetradecanoyl-[acp] => (3R)-3-Hydroxytetradecanoyl-[acyl-carrier protein]. (3R)-3-Hydroxytetradecanoyl-[acyl-carrier protein] + NADP+ <=> 3-Oxotetradecanoyl-[acp] + NADPH + H+ (R04566, EC 1.1.1.100). Catalysed by 3-oxoacyl-[acyl-carrier protein] reductase: fabG.
23. (3R)-3-Hydroxytetradecanoyl-[acyl-carrier protein] => trans-Tetradec-2-enoyl-[acp]. (3R)-3-Hydroxytetradecanoyl-[acyl-carrier protein] <=> trans-Tetradec-2-enoyl-[acp] + H2O (R04568, EC 4.2.1.59). Catalysed by 3-hydroxyacyl-[acyl-carrier protein] dehydratase / trans-2-decenoyl-[acyl-carrier protein] isomerase: ATY27_14770; 3-hydroxyacyl-[acyl-carrier-protein] dehydratase: ATY27_01260.
24. trans-Tetradec-2-enoyl-[acp] => Tetradecanoyl-[acp]. Tetradecanoyl-[acp] + NAD+ <=> trans-Tetradec-2-enoyl-[acp] + NADH + H+ (R04966, EC 1.3.1.9). Catalysed by enoyl-[acyl-carrier protein] reductase / trans-2-enoyl-CoA reductase (NAD+): ATY27_16300.
25. Tetradecanoyl-[acp] + Malonyl-[acyl-carrier protein] => 3-Oxohexadecanoyl-[acp]. Tetradecanoyl-[acp] + Malonyl-[acyl-carrier protein] <=> 3-Oxohexadecanoyl-[acp] + CO2 + Acyl-carrier protein (R04968, EC 2.3.1.179, 2.3.1.41). Catalysed by 3-oxoacyl-[acyl-carrier-protein] synthase I: ATY27_01030; 3-oxoacyl-[acyl-carrier-protein] synthase II: ATY27_14205.
26. 3-Oxohexadecanoyl-[acp] => (3R)-3-Hydroxypalmitoyl-[acyl-carrier protein]. (3R)-3-Hydroxypalmitoyl-[acyl-carrier protein] + NADP+ <=> 3-Oxohexadecanoyl-[acp] + NADPH + H+ (R04543, EC 1.1.1.100). Catalysed by 3-oxoacyl-[acyl-carrier protein] reductase: fabG.
27. (3R)-3-Hydroxypalmitoyl-[acyl-carrier protein] => trans-Hexadec-2-enoyl-[acp]. (3R)-3-Hydroxypalmitoyl-[acyl-carrier protein] <=> trans-Hexadec-2-enoyl-[acp] + H2O (R04544, EC 4.2.1.59). Catalysed by 3-hydroxyacyl-[acyl-carrier protein] dehydratase / trans-2-decenoyl-[acyl-carrier protein] isomerase: ATY27_14770; 3-hydroxyacyl-[acyl-carrier-protein] dehydratase: ATY27_01260.
28. trans-Hexadec-2-enoyl-[acp] => Hexadecanoyl-[acp]. Hexadecanoyl-[acp] + NAD+ <=> trans-Hexadec-2-enoyl-[acp] + NADH + H+ (R04969, EC 1.3.1.9). Catalysed by enoyl-[acyl-carrier protein] reductase / trans-2-enoyl-CoA reductase (NAD+): ATY27_16300.

[beta-Oxidation (module M00087, complete in this genome)]
1. Palmitoyl-CoA => trans-Hexadec-2-enoyl-CoA. Palmitoyl-CoA + FAD <=> trans-Hexadec-2-enoyl-CoA + FADH2 (R01279, EC 1.3.99.-). Catalysed by acyl-CoA dehydrogenase: fadE (ATY27_00925), ATY27_13415.
2. trans-Hexadec-2-enoyl-CoA <=> (S)-3-Hydroxyhexadecanoyl-CoA. (S)-3-Hydroxyhexadecanoyl-CoA <=> trans-Hexadec-2-enoyl-CoA + H2O (R04738, EC 4.2.1.17). Catalysed by 3-hydroxyacyl-CoA dehydrogenase / enoyl-CoA hydratase / 3-hydroxybutyryl-CoA epimerase: fadJ (ATY27_03805), fadJ (ATY27_13135); 3-hydroxyacyl-CoA dehydrogenase / enoyl-CoA hydratase / 3-hydroxybutyryl-CoA epimerase / enoyl-CoA isomerase: fadB (ATY27_02080).
3. (S)-3-Hydroxyhexadecanoyl-CoA <=> 3-Oxopalmitoyl-CoA. (S)-3-Hydroxyhexadecanoyl-CoA + NAD+ <=> 3-Oxopalmitoyl-CoA + NADH + H+ (R04737, EC 1.1.1.35). Catalysed by 3-hydroxyacyl-CoA dehydrogenase / enoyl-CoA hydratase / 3-hydroxybutyryl-CoA epimerase: fadJ; 3-hydroxyacyl-CoA dehydrogenase / enoyl-CoA hydratase / 3-hydroxybutyryl-CoA epimerase / enoyl-CoA isomerase: fadB.
4. 3-Oxopalmitoyl-CoA <=> Tetradecanoyl-CoA + Acetyl-CoA. Tetradecanoyl-CoA + Acetyl-CoA <=> CoA + 3-Oxopalmitoyl-CoA (R03991, EC 2.3.1.16). Catalysed by acetyl-CoA acyltransferase: fadA (ATY27_02085), ATY27_03810, ATY27_13130.
5. Tetradecanoyl-CoA => trans-Tetradec-2-enoyl-CoA. Tetradecanoyl-CoA + FAD <=> trans-Tetradec-2-enoyl-CoA + FADH2 (R03990, EC 1.3.99.-). Catalysed by acyl-CoA dehydrogenase: fadE, ATY27_13415.
6. trans-Tetradec-2-enoyl-CoA <=> (S)-3-Hydroxytetradecanoyl-CoA. (S)-3-Hydroxytetradecanoyl-CoA <=> trans-Tetradec-2-enoyl-CoA + H2O (R04740, EC 4.2.1.17). Catalysed by 3-hydroxyacyl-CoA dehydrogenase / enoyl-CoA hydratase / 3-hydroxybutyryl-CoA epimerase: fadJ; 3-hydroxyacyl-CoA dehydrogenase / enoyl-CoA hydratase / 3-hydroxybutyryl-CoA epimerase / enoyl-CoA isomerase: fadB.
7. (S)-3-Hydroxytetradecanoyl-CoA <=> 3-Oxotetradecanoyl-CoA. (S)-3-Hydroxytetradecanoyl-CoA + NAD+ <=> 3-Oxotetradecanoyl-CoA + NADH (R04739, EC 1.1.1.35). Catalysed by 3-hydroxyacyl-CoA dehydrogenase / enoyl-CoA hydratase / 3-hydroxybutyryl-CoA epimerase: fadJ; 3-hydroxyacyl-CoA dehydrogenase / enoyl-CoA hydratase / 3-hydroxybutyryl-CoA epimerase / enoyl-CoA isomerase: fadB.
8. 3-Oxotetradecanoyl-CoA <=> Lauroyl-CoA + Acetyl-CoA. Lauroyl-CoA + Acetyl-CoA <=> CoA + 3-Oxotetradecanoyl-CoA (R03858, EC 2.3.1.16). Catalysed by acetyl-CoA acyltransferase: fadA, ATY27_03810, ATY27_13130.
9. Lauroyl-CoA => 2-trans-Dodecenoyl-CoA. Lauroyl-CoA + FAD <=> 2-trans-Dodecenoyl-CoA + FADH2 (R03857, EC 1.3.99.-). Catalysed by acyl-CoA dehydrogenase: fadE, ATY27_13415.
10. 2-trans-Dodecenoyl-CoA <=> (S)-3-Hydroxydodecanoyl-CoA. (S)-3-Hydroxydodecanoyl-CoA <=> 2-trans-Dodecenoyl-CoA + H2O (R04170, EC 4.2.1.17). Catalysed by 3-hydroxyacyl-CoA dehydrogenase / enoyl-CoA hydratase / 3-hydroxybutyryl-CoA epimerase: fadJ; 3-hydroxyacyl-CoA dehydrogenase / enoyl-CoA hydratase / 3-hydroxybutyryl-CoA epimerase / enoyl-CoA isomerase: fadB.
11. (S)-3-Hydroxydodecanoyl-CoA <=> 3-Oxododecanoyl-CoA. (S)-3-Hydroxydodecanoyl-CoA + NAD+ <=> 3-Oxododecanoyl-CoA + NADH + H+ (R04741, EC 1.1.1.35). Catalysed by 3-hydroxyacyl-CoA dehydrogenase / enoyl-CoA hydratase / 3-hydroxybutyryl-CoA epimerase: fadJ; 3-hydroxyacyl-CoA dehydrogenase / enoyl-CoA hydratase / 3-hydroxybutyryl-CoA epimerase / enoyl-CoA isomerase: fadB.
12. 3-Oxododecanoyl-CoA <=> Decanoyl-CoA + Acetyl-CoA. Decanoyl-CoA + Acetyl-CoA <=> CoA + 3-Oxododecanoyl-CoA (R04742, EC 2.3.1.16). Catalysed by acetyl-CoA acyltransferase: fadA, ATY27_03810, ATY27_13130.
13. Decanoyl-CoA => trans-Dec-2-enoyl-CoA. Decanoyl-CoA + FAD <=> trans-Dec-2-enoyl-CoA + FADH2 (R04754, EC 1.3.99.-). Catalysed by acyl-CoA dehydrogenase: fadE, ATY27_13415.
14. trans-Dec-2-enoyl-CoA <=> (S)-Hydroxydecanoyl-CoA. (S)-Hydroxydecanoyl-CoA <=> trans-Dec-2-enoyl-CoA + H2O (R04744, EC 4.2.1.17). Catalysed by 3-hydroxyacyl-CoA dehydrogenase / enoyl-CoA hydratase / 3-hydroxybutyryl-CoA epimerase: fadJ; 3-hydroxyacyl-CoA dehydrogenase / enoyl-CoA hydratase / 3-hydroxybutyryl-CoA epimerase / enoyl-CoA isomerase: fadB.
15. (S)-Hydroxydecanoyl-CoA <=> 3-Oxodecanoyl-CoA. Reaction R04743. No gene is listed for this step.
16. 3-Oxodecanoyl-CoA <=> Octanoyl-CoA + Acetyl-CoA. Octanoyl-CoA + Acetyl-CoA <=> CoA + 3-Oxodecanoyl-CoA (R03778, EC 2.3.1.16). Catalysed by acetyl-CoA acyltransferase: fadA, ATY27_03810, ATY27_13130.
17. Octanoyl-CoA => trans-Oct-2-enoyl-CoA. Octanoyl-CoA + FAD <=> trans-Oct-2-enoyl-CoA + FADH2 (R03777, EC 1.3.99.-). Catalysed by acyl-CoA dehydrogenase: fadE, ATY27_13415.
18. trans-Oct-2-enoyl-CoA <=> (S)-3-Hydroxyoctanoyl-CoA. (S)-3-Hydroxyoctanoyl-CoA <=> trans-Oct-2-enoyl-CoA + H2O (R04746, EC 4.2.1.17). Catalysed by 3-hydroxyacyl-CoA dehydrogenase / enoyl-CoA hydratase / 3-hydroxybutyryl-CoA epimerase: fadJ; 3-hydroxyacyl-CoA dehydrogenase / enoyl-CoA hydratase / 3-hydroxybutyryl-CoA epimerase / enoyl-CoA isomerase: fadB.
19. (S)-3-Hydroxyoctanoyl-CoA <=> 3-Oxooctanoyl-CoA. (S)-3-Hydroxyoctanoyl-CoA + NAD+ <=> 3-Oxooctanoyl-CoA + NADH + H+ (R04745, EC 1.1.1.35). Catalysed by 3-hydroxyacyl-CoA dehydrogenase / enoyl-CoA hydratase / 3-hydroxybutyryl-CoA epimerase: fadJ; 3-hydroxyacyl-CoA dehydrogenase / enoyl-CoA hydratase / 3-hydroxybutyryl-CoA epimerase / enoyl-CoA isomerase: fadB.
20. 3-Oxooctanoyl-CoA <=> Hexanoyl-CoA + Acetyl-CoA. Hexanoyl-CoA + Acetyl-CoA <=> CoA + 3-Oxooctanoyl-CoA (R04747, EC 2.3.1.16). Catalysed by acetyl-CoA acyltransferase: fadA, ATY27_03810, ATY27_13130.
21. Hexanoyl-CoA => trans-Hex-2-enoyl-CoA. Hexanoyl-CoA + FAD <=> trans-Hex-2-enoyl-CoA + FADH2 (R04751, EC 1.3.99.-). Catalysed by acyl-CoA dehydrogenase: fadE, ATY27_13415.
22. trans-Hex-2-enoyl-CoA <=> (S)-Hydroxyhexanoyl-CoA. (S)-Hydroxyhexanoyl-CoA <=> trans-Hex-2-enoyl-CoA + H2O (R04749, EC 4.2.1.17). Catalysed by 3-hydroxyacyl-CoA dehydrogenase / enoyl-CoA hydratase / 3-hydroxybutyryl-CoA epimerase: fadJ; 3-hydroxyacyl-CoA dehydrogenase / enoyl-CoA hydratase / 3-hydroxybutyryl-CoA epimerase / enoyl-CoA isomerase: fadB.
23. (S)-Hydroxyhexanoyl-CoA <=> 3-Oxohexanoyl-CoA. (S)-Hydroxyhexanoyl-CoA + NAD+ <=> 3-Oxohexanoyl-CoA + NADH + H+ (R04748, EC 1.1.1.35). Catalysed by 3-hydroxyacyl-CoA dehydrogenase / enoyl-CoA hydratase / 3-hydroxybutyryl-CoA epimerase: fadJ; 3-hydroxyacyl-CoA dehydrogenase / enoyl-CoA hydratase / 3-hydroxybutyryl-CoA epimerase / enoyl-CoA isomerase: fadB.
24. 3-Oxohexanoyl-CoA <=> Butanoyl-CoA + Acetyl-CoA. Acetyl-CoA + Butanoyl-CoA <=> CoA + 3-Oxohexanoyl-CoA (R01177, EC 2.3.1.16, 2.3.1.9). Catalysed by acetyl-CoA C-acetyltransferase: ATY27_13585, ATY27_14080; acetyl-CoA acyltransferase: fadA, ATY27_03810, ATY27_13130.
25. Butanoyl-CoA <=> Crotonoyl-CoA. Butanoyl-CoA + FAD <=> FADH2 + Crotonoyl-CoA (R01175, EC 1.3.99.-). Catalysed by acyl-CoA dehydrogenase: fadE, ATY27_13415.
26. Crotonoyl-CoA <=> (S)-3-Hydroxybutanoyl-CoA. (S)-3-Hydroxybutanoyl-CoA <=> Crotonoyl-CoA + H2O (R03026, EC 4.2.1.17). Catalysed by 3-hydroxyacyl-CoA dehydrogenase / enoyl-CoA hydratase / 3-hydroxybutyryl-CoA epimerase: fadJ; 3-hydroxyacyl-CoA dehydrogenase / enoyl-CoA hydratase / 3-hydroxybutyryl-CoA epimerase / enoyl-CoA isomerase: fadB.
27. (S)-3-Hydroxybutanoyl-CoA <=> Acetoacetyl-CoA. (S)-3-Hydroxybutanoyl-CoA + NAD+ <=> Acetoacetyl-CoA + NADH + H+ (R01975, EC 1.1.1.35). Catalysed by 3-hydroxyacyl-CoA dehydrogenase / enoyl-CoA hydratase / 3-hydroxybutyryl-CoA epimerase: fadJ; 3-hydroxyacyl-CoA dehydrogenase / enoyl-CoA hydratase / 3-hydroxybutyryl-CoA epimerase / enoyl-CoA isomerase: fadB.
28. Acetoacetyl-CoA <=> Acetyl-CoA. 2 Acetyl-CoA <=> CoA + Acetoacetyl-CoA (R00238, EC 2.3.1.16, 2.3.1.9). Catalysed by acetyl-CoA C-acetyltransferase: ATY27_13585, ATY27_14080; acetyl-CoA acyltransferase: fadA, ATY27_03810, ATY27_13130.

[Fatty acid biosynthesis, initiation (module M00082, complete in this genome)]
1. Acetyl-CoA => Malonyl-CoA. ATP + Acetyl-CoA + HCO3- <=> ADP + Orthophosphate + Malonyl-CoA (R00742, EC 6.4.1.2). Catalysed by acetyl-CoA carboxylase, biotin carboxylase subunit: ATY27_09640; acetyl-CoA carboxylase carboxyl transferase subunit alpha: ATY27_01235; acetyl-CoA carboxylase carboxyl transferase subunit beta: ATY27_01005; acetyl-CoA carboxylase biotin carboxyl carrier protein: ATY27_09645.
2. Malonyl-CoA => Malonyl-[acyl-carrier protein]. Malonyl-CoA + Acyl-carrier protein <=> CoA + Malonyl-[acyl-carrier protein] (R01626, EC 2.3.1.39). Catalysed by [acyl-carrier-protein] S-malonyltransferase: ATY27_14190.
3. From the substrate of step 1: Acetyl-CoA => Acetyl-[acyl-carrier protein]. Reaction R01624. No gene is listed for this step.
4. Acetyl-[acyl-carrier protein] + Malonyl-[acyl-carrier protein] => Acetoacetyl-[acp]. Reaction R04355 (ATY27_01030, ATY27_14205), as in step 1 of module M00083.
  Alternative to steps 3-4: Acetyl-CoA + Malonyl-[acyl-carrier protein] => Acetoacetyl-[acp]. Acetyl-CoA + Malonyl-[acyl-carrier protein] <=> Acetoacetyl-[acp] + CoA + CO2 (R10707, EC 2.3.1.180). Catalysed by 3-oxoacyl-[acyl-carrier-protein] synthase III: ATY27_14185.

[Further reactions]
  Hexadecanoic acid => Palmitoyl-CoA. ATP + Hexadecanoic acid + CoA <=> AMP + Palmitoyl-CoA + Diphosphate (R01280, EC 6.2.1.3). Catalysed by long-chain-fatty-acid---CoA ligase: ATY27_00525.
  Hexadecanoyl-[acp] => 3-Oxostearoyl-[acp]. Hexadecanoyl-[acp] + Malonyl-[acyl-carrier protein] <=> 3-Oxostearoyl-[acp] + Acyl-carrier protein + CO2 (R07762, EC 2.3.1.179, 2.3.1.41). Catalysed by 3-oxoacyl-[acyl-carrier-protein] synthase I: ATY27_01030; 3-oxoacyl-[acyl-carrier-protein] synthase II: ATY27_14205.
  3-Oxostearoyl-[acp] => (3R)-3-Hydroxyoctadecanoyl-[acyl-carrier protein]. 3-Oxostearoyl-[acp] + NADPH + H+ <=> (3R)-3-Hydroxyoctadecanoyl-[acyl-carrier protein] + NADP+ (R07763, EC 1.1.1.100). Catalysed by 3-oxoacyl-[acyl-carrier protein] reductase: fabG.
  (3R)-3-Hydroxyoctadecanoyl-[acyl-carrier protein] => (2E)-Octadecenoyl-[acp]. (3R)-3-Hydroxyoctadecanoyl-[acyl-carrier protein] <=> (2E)-Octadecenoyl-[acp] + H2O (R07764, EC 2.3.1.-, 4.2.1.-). Catalysed by 3-hydroxyacyl-[acyl-carrier-protein] dehydratase: ATY27_01260.
  Links Stearoyl-CoA and Oleoyl-CoA. Stearoyl-CoA + NADPH + H+ + Oxygen <=> Oleoyl-CoA + NADP+ + 2 H2O (R12048, EC 1.14.19.-). Catalysed by NADPH-dependent stearoyl-CoA 9-desaturase: ATY27_04850, ATY27_12095; stearoyl-CoA 9-desaturase NADPH oxidoreductase: ATY27_04855, ATY27_12090.

[Modules complete in this genome]
  beta-Oxidation, acyl-CoA synthesis (M00086)
  Fatty acid biosynthesis, initiation (M00082)
  Fatty acid biosynthesis, elongation (M00083)
  beta-Oxidation (M00087)
